A KEGG organism pathway
Organism: Bacillus thuringiensis serovar kurstaki HD-1 (Prokaryotes > Bacteria > Bacilli > Bacillus)
The steps and any description are KEGG's general ones. This genome's genes are matched to them by orthology.

Reaction sequence 1:
Step 1: D-Fructose 6-phosphate => D-Glucosamine 6-phosphate. L-Glutamine + D-Fructose 6-phosphate <=> L-Glutamate + D-Glucosamine 6-phosphate (R00768, EC 2.6.1.16). Catalysed by glutamine---fructose-6-phosphate transaminase (isomerizing): BTK_00810.
Step 2: D-Glucosamine 6-phosphate <=> alpha-D-Glucosamine 1-phosphate. alpha-D-Glucosamine 1-phosphate <=> D-Glucosamine 6-phosphate (R02060, EC 5.4.2.10). Catalysed by phosphoglucosamine mutase: glmM (BTK_00800).
Step 3: alpha-D-Glucosamine 1-phosphate => N-Acetyl-alpha-D-glucosamine 1-phosphate. Acetyl-CoA + alpha-D-Glucosamine 1-phosphate <=> CoA + N-Acetyl-alpha-D-glucosamine 1-phosphate (R05332, EC 2.3.1.157). Catalysed by bifunctional UDP-N-acetylglucosamine pyrophosphorylase / glucosamine-1-phosphate N-acetyltransferase: glmU (BTK_00245).
Step 4: N-Acetyl-alpha-D-glucosamine 1-phosphate => UDP-N-acetyl-alpha-D-glucosamine. UTP + N-Acetyl-alpha-D-glucosamine 1-phosphate <=> Diphosphate + UDP-N-acetyl-alpha-D-glucosamine (R00416, EC 2.7.7.23). Catalysed by bifunctional UDP-N-acetylglucosamine pyrophosphorylase / glucosamine-1-phosphate N-acetyltransferase: glmU.
Step 5: UDP-N-acetyl-alpha-D-glucosamine => UDP-N-acetyl-3-(1-carboxyvinyl)-D-glucosamine. Phosphoenolpyruvate + UDP-N-acetyl-alpha-D-glucosamine <=> UDP-N-acetyl-3-(1-carboxyvinyl)-D-glucosamine + Orthophosphate (R00660, EC 2.5.1.7). Catalysed by UDP-N-acetylglucosamine 1-carboxyvinyltransferase: BTK_27985, BTK_28245.
Step 6: UDP-N-acetyl-3-(1-carboxyvinyl)-D-glucosamine => UDP-N-acetylmuramate. UDP-N-acetylmuramate + NAD+ <=> UDP-N-acetyl-3-(1-carboxyvinyl)-D-glucosamine + NADH + H+ (R03191, EC 1.3.1.98). Catalysed by UDP-N-acetylmuramate dehydrogenase: BTK_26875, murB (BTK_20645). Alternatively: UDP-N-acetylmuramate + NADP+ <=> UDP-N-acetyl-3-(1-carboxyvinyl)-D-glucosamine + NADPH + H+ (R03192, EC 1.3.1.98). Catalysed by UDP-N-acetylmuramate dehydrogenase: BTK_26875, murB.

Reaction sequence 2:
Step 1: alpha-D-Glucose => alpha-D-Glucose 6-phosphate. ATP + alpha-D-Glucose <=> ADP + alpha-D-Glucose 6-phosphate (R01786, EC 2.7.1.2). Catalysed by glucokinase: BTK_22505.
Step 2: alpha-D-Glucose 6-phosphate <=> D-Glucose 1-phosphate. D-Glucose 1-phosphate <=> alpha-D-Glucose 6-phosphate (R00959, EC 5.4.2.2). Catalysed by phosphoglucomutase: BTK_25730.
Step 3: D-Glucose 1-phosphate <=> UDP-glucose. UTP + D-Glucose 1-phosphate <=> Diphosphate + UDP-glucose (R00289, EC 2.7.7.9). Catalysed by UTP--glucose-1-phosphate uridylyltransferase: BTK_27915, BTK_25725.

Reaction sequence 3 (genes listed for only part of it):
Step 1: UDP-glucose => UDP-glucuronate. UDP-glucose + H2O + 2 NAD+ <=> UDP-glucuronate + 2 NADH + 2 H+ (R00286, EC 1.1.1.22). Catalysed by UDPglucose 6-dehydrogenase: BTK_27875, BTK_27540.
Step 2: UDP-glucuronate => UDP-D-xylose. UDP-glucuronate <=> UDP-D-xylose + CO2 (R01384, EC 4.1.1.35). Catalysed by UDP-glucuronate decarboxylase: BTK_17835.
Step 3: UDP-D-xylose <=> UDP-L-arabinose. Reaction R01473. No gene is listed for this step.

Reaction sequence 4 (genes listed for only part of it):
Step 1: D-Mannose => D-Mannose 6-phosphate. Reaction R01326. No gene is listed for this step.
Step 2: D-Mannose 6-phosphate <=> D-Mannose 1-phosphate (R01818, EC 5.4.2.8). Catalysed by mannose-1-phosphate guanylyltransferase / phosphomannomutase: BTK_22525.
Step 3: D-Mannose 1-phosphate <=> GDP-mannose. GTP + D-Mannose 1-phosphate <=> Diphosphate + GDP-mannose (R00885, EC 2.7.7.13). Catalysed by mannose-1-phosphate guanylyltransferase / phosphomannomutase: BTK_22525.

Further reactions:
UDP-glucose <=> UDP-alpha-D-galactose (R00291, EC 5.1.3.2). Catalysed by UDP-glucose 4-epimerase: BTK_02930, BTK_01770, BTK_28920.
D-Glucosamine 6-phosphate => D-Fructose 6-phosphate. D-Glucosamine 6-phosphate + H2O <=> D-Fructose 6-phosphate + Ammonia (R00765, EC 3.5.99.6). Catalysed by glucosamine-6-phosphate deaminase: nagB (BTK_21425).
UDP-N-acetyl-alpha-D-glucosamine <=> UDP-N-acetyl-D-mannosamine (R00420, EC 5.1.3.14). Catalysed by UDP-N-acetylglucosamine 2-epimerase (non-hydrolysing): BTK_27535.
Chitin => N-Acetyl-D-glucosamine. Chitin + H2O <=> N-Acetyl-D-glucosamine + Chitin (R01206, EC 3.2.1.14). Catalysed by chitinase: BTK_19725, BTK_02625.
N-Acetyl-D-glucosamine 6-phosphate => D-Glucosamine 6-phosphate. N-Acetyl-D-glucosamine 6-phosphate + H2O <=> D-Glucosamine 6-phosphate + Acetate (R02059, EC 3.5.1.25). Catalysed by N-acetylglucosamine-6-phosphate deacetylase: BTK_21430.
N-Acetyl-D-glucosamine => N-Acetyl-D-glucosamine 6-phosphate. Protein N(pi)-phospho-L-histidine + N-Acetyl-D-glucosamine <=> Protein histidine + N-Acetyl-D-glucosamine 6-phosphate (R05199, EC 2.7.1.193). Catalysed by sugar PTS system EIIA component: BTK_28160; N-acetylglucosamine PTS system EIICBA or EIICB component: BTK_02900.
Chitin => Chitobiose. Chitin + H2O <=> Chitobiose + Chitin (R02334, EC 3.2.1.14). Catalysed by chitinase: BTK_19725, BTK_02625.
N-Acetylmuramic acid 6-phosphate <=> N-Acetyl-D-glucosamine 6-phosphate. (R)-Lactate + N-Acetyl-D-glucosamine 6-phosphate <=> N-Acetylmuramic acid 6-phosphate + H2O (R08555, EC 4.2.1.126). Catalysed by N-acetylmuramic acid 6-phosphate etherase: murQ (BTK_04755).
N-Acetylmuramate => N-Acetylmuramic acid 6-phosphate. N-Acetylmuramate + Protein N(pi)-phospho-L-histidine <=> N-Acetylmuramic acid 6-phosphate + Protein histidine (R08559, EC 2.7.1.192). Catalysed by sugar PTS system EIIA component: BTK_28160.
alpha-D-Glucose 6-phosphate <=> beta-D-Fructose 6-phosphate (R02740, EC 5.3.1.9). Catalysed by glucose-6-phosphate isomerase: pgi (BTK_25610).
alpha-D-Glucose 6-phosphate <=> D-Fructose 6-phosphate (R13199, EC 5.3.1.9). Catalysed by glucose-6-phosphate isomerase: pgi.
D-Glucose 1-phosphate <=> ADP-glucose. ATP + D-Glucose 1-phosphate <=> Diphosphate + ADP-glucose (R00948, EC 2.7.7.27). Catalysed by glucose-1-phosphate adenylyltransferase: BTK_25565, glgC (BTK_25570).
D-Glucose 1-phosphate <=> CDP-glucose. CTP + D-Glucose 1-phosphate <=> Diphosphate + CDP-glucose (R00956, EC 2.7.7.33). Catalysed by glucose-1-phosphate cytidylyltransferase: BTK_18575, BTK_17820.
D-Glucose => alpha-D-Glucose 6-phosphate. Protein N(pi)-phospho-L-histidine + D-Glucose <=> Protein histidine + alpha-D-Glucose 6-phosphate (R02738, EC 2.7.1.199). Catalysed by sugar PTS system EIIA component: BTK_28160; glucose PTS system EIICBA or EIICB component: BTK_21405.

Other genes on the map:
BTK_02925: UDP-N-acetyl-D-mannosamine 6-dehydrogenase [K13015; EC 1.1.1.136]
BTK_19850: FlmA protein [K15894, K28372; EC 4.2.1.115, 4.2.1.135]
BTK_18590: CDP-glucose 4,6-dehydratase [K01709; EC 4.2.1.45]
BTK_17825: CDP-glucose 4,6-dehydratase [K01709; EC 4.2.1.45]

This pathway is Amino sugar and nucleotide sugar metabolism - Bacillus thuringiensis serovar kurstaki HD-1.
KEGG pathway bthi00520
Class: Metabolism > Glycan biosynthesis and metabolism

Modules complete in this genome:
UDP-Glc biosynthesis, Glc => UDP-Glc (M00549)
UDP-GlcNAc biosynthesis, prokaryotes, Fru-6P => UDP-GlcNAc (M00909)
UDP-MurNAc biosynthesis, Fru-6P => UDP-MurNAc (M00995)
